One subsystem of AGORA2 Bacillus cereus TIAC219, a genome-scale metabolic model of Bacillus cereus TIAC219, version 2.01: 17 reactions and 40 genes.

reaction | equation | compartment | EC | gene rule | PMID
3-deoxy-D-arabino-heptulosonate 7-phosphate synthetase | D-Erythrose 4-phosphate + H2O + Phosphoenolpyruvate => 2-Dehydro-3-deoxy-D-arabino-heptonate 7-phosphate + phosphate | cytosol | 4.1.2.15 | unknown gene and (IAY_RS27380 or IAY_RS00435) and unknown gene | -
3-dehydroquinate synthase | 2-Dehydro-3-deoxy-D-arabino-heptonate 7-phosphate => 3-Dehydroquinate + phosphate | cytosol | 4.2.3.4 | WP_000526805.1 or IAY_RS15390 | -
3-dehydroquinate dehydratase, irreversible | 3-Dehydroquinate => 3-Dehydroshikimate + H2O | cytosol | 4.2.1.10 | IAY_RS06830 or WP_000735141.1 | -
3-Dehydroshikimate hydro-lyase | 3-Dehydroshikimate => Protocatechuate + H2O | cytosol | 4.2.1.118 | WP_000877678.1 | -
shikimate dehydrogenase | 3-Dehydroshikimate + H+ + NADPH <=> NADP+ + Shikimate | cytosol | 1.1.1.25 | IAY_RS07490 or WP_000812104.1 | -
shikimate kinase | ATP + Shikimate => ADP + H+ + Shikimate 5-phosphate | cytosol | 2.7.1.71 | 718222.3.1455_1.peg | -
3-phosphoshikimate 1-carboxyvinyltransferase | Phosphoenolpyruvate + Shikimate 5-phosphate <=> 5-O-(1-Carboxyvinyl)-3-phosphoshikimate + phosphate | cytosol | 2.5.1.19 | 718222.3.85.peg | -
chorismate synthase | 5-O-(1-Carboxyvinyl)-3-phosphoshikimate => chorismate + phosphate | cytosol | 4.2.3.5 | 718222.3.2314_9.peg or 718222.3.88_9.peg | -
chorismate mutase | chorismate => Prephenate | cytosol | 5.4.99.5 | 718222.3.4528_10.peg or 718222.3.4529_10.peg or 718222.3.89_10.peg | -
L-arogenate:2-oxoglutarate aminotransferase | L-Arogenate + Oxaloacetate <=> L-aspartate + Prephenate | cytosol | 2.6.1.57 | 718222.3.1855_21.peg or 718222.3.187_21.peg or 718222.3.2285_16_21.peg or 718222.3.2285_16_21.peg or 718222.3.2312_17_20.peg or 718222.3.2312_17_20.peg or 718222.3.3469_21.peg or 718222.3.3497_21.peg or 718222.3.3565_21.peg or 718222.3.3635_21.peg or 718222.3.5088_21.peg or 718222.3.6110_21.peg or 718222.3.6146_21.peg or 718222.3.6862_21.peg or 718222.3.87_17_20.peg or 718222.3.87_17_20.peg or 718222.3.912_21.peg | -
prephenate dehydratase | H+ + Prephenate => CO2 + H2O + keto-phenylpyruvate | cytosol | 4.2.1.51 | 718222.3.1659_13.peg | -
D-Phenylalanine:2-oxoglutarate aminotransferase | 2-Oxoglutarate + D-Phenylalanine <=> D-Glutamate + keto-phenylpyruvate | cytosol | - | WP_000312919.1 or WP_000648395.1 | -
Phenylalanine Transaminase | 2-Oxoglutarate + L-phenylalanine <=> L-glutamate + keto-phenylpyruvate | cytosol | 2.6.1.1, 2.6.1.42, 2.6.1.5, 2.6.1.57, 2.6.1.58, 2.6.1.9 | 718222.3.1855_21.peg or 718222.3.187_21.peg or 718222.3.2285_16_21.peg or 718222.3.2285_16_21.peg or 718222.3.2312_17_20.peg or 718222.3.2312_17_20.peg or 718222.3.3469_21.peg or 718222.3.3497_21.peg or 718222.3.3565_21.peg or 718222.3.3635_21.peg or 718222.3.5088_21.peg or 718222.3.6110_21.peg or 718222.3.6146_21.peg or 718222.3.6862_21.peg or 718222.3.87_17_20.peg or 718222.3.87_17_20.peg or 718222.3.912_21.peg | -
Phenylpyruvate:Oxygen Oxidoreductase (Hydroxylating, Decarboxylating) | O2 + keto-phenylpyruvate => 2-Hydroxyphenylacetate + CO2 | cytosol | 1.13.11.27 | (WP_000810920.1 or IAY_RS09665) or (WP_000810920.1 or IAY_RS09665) | -
3,4-dihydroxy-L-phenylalanine:oxygen oxidoreductase (deaminating) | 2 L-dopa <=> 2 3-(4-hydroxyphenyl)pyruvate + 2 Ammonium | cytosol | - | WP_000495272.1 | -
HMR_6802 | N-methyltyraminium + S-Adenosyl-L-methionine => Hordenine + S-Adenosyl-L-homocysteine + H+ | cytosol | 2.1.1.- | WP_000444387.1 or IAY_RS16880 | -
L-Phenylalanine ammonia-lyase | L-phenylalanine <=> trans-Cinnamate + Ammonium | cytosol | - | IAY_RS03805 or WP_000631844.1 | -

Subsystem: Phenylalanine metabolism